Path2Models BMID000000142385: Glycine, serine and threonine metabolism
Organism: Ketogulonicigenium vulgare (strain WSH-001)
26 reactions and 24 genes.
The model assigns no subsystems; reactions are grouped by the KEGG pathway of their KEGG reaction, so a group may be only a fragment of its pathway. Arrows are two-way because the pipeline did not curate directions.

1. ATP:L-aspartate 4-phosphotransferase (MNXR861_i), EC 2.7.2.4
   ATP + L-aspartate(1-) ⇌ 4-phosphonato-L-aspartic acid(2-) + ADP  (intracellular)
   Genes: KVU_2518

2. L-Aspartate-4-semialdehyde:NADP+ oxidoreductase (phosphorylating) (MNXR832_i), EC 1.2.1.11
   H(+) + 4-phosphonato-L-aspartic acid(2-) + NADPH ⇌ L-aspartate 4-semialdehyde + NADP(+) + phosphate  (intracellular)
   Genes: KVU_0030

3. L-Homoserine:NAD+ oxidoreductase (MNXR3044_i), EC 1.1.1.3
   H(+) + NADH(2-) + L-aspartate 4-semialdehyde ⇌ L-homoserine zwitterion + NAD(+)  (intracellular)
   Genes: KVU_1984

4. L-homoserine:NADP+ oxidoreductase (MNXR3045_i), EC 1.1.1.3
   H(+) + L-aspartate 4-semialdehyde + NADPH ⇌ L-homoserine zwitterion + NADP(+)  (intracellular)
   Genes: KVU_1984

5. D-Glycerate:NADP+ 2-oxidoreductase (MNXR3016_i), EC 1.1.1.79, 1.1.1.81, 1.1.1.92
   H(+) + 3-hydroxypyruvate + NADPH ⇌ D-glycerate + NADP(+)  (intracellular)
   Genes: KVU_1085

6. D-Glycerate:NAD+ 2-oxidoreductase (MNXR2769_i), EC 1.1.1.26, 1.1.1.29, 1.1.1.79, 1.1.1.81
   H(+) + NADH(2-) + 3-hydroxypyruvate ⇌ D-glycerate + NAD(+)  (intracellular)
   Genes: KVU_1085

7. 3-Phospho-D-glycerate:NAD+ 2-oxidoreductase (MNXR4184_i), EC 1.1.1.95
   H(+) + NADH(2-) + 3-phospho-hydroxypyruvate ⇌ 3-phospho-D-glycerate + NAD(+)  (intracellular)
   Genes: KVU_2358 or KVU_PA0138

8. 2-Phospho-D-glycerate 2,3-phosphomutase (MNXR4195_i), EC 5.4.2.1, 5.4.2.4
   3-phospho-D-glycerate ⇌ 2-phospho-D-glycerate  (intracellular)
   Genes: KVU_2126

9. dihydrolipoylprotein:NAD+ oxidoreductase (MNXR2572_i), EC 1.8.1.4
   H(+) + NADH(2-) + lipoylprotein ⇌ dihydrolipoylprotein + NAD(+)  (intracellular)
   Genes: KVU_1453 or KVU_2452

10. S-aminomethyldihydrolipoylprotein:(6S)-tetrahydrofolate aminomethyltransferase (ammonia-forming) (MNXR55550_i), EC 2.1.2.10
   NH4(+) + dihydrolipoylprotein + (6R)-5,10-methylenetetrahydrofolate ⇌ (6S)-5,6,7,8-tetrahydrofolate + S(8)-aminomethyldihydrolipoylprotein  (intracellular)
   Genes: KVU_1097

11. glycine:lipoylprotein oxidoreductase (decarboxylating and acceptor-aminomethylating) (MNXR55549_i), EC 1.4.4.2
   CO(2) + S(8)-aminomethyldihydrolipoylprotein ⇌ glycine + lipoylprotein  (intracellular)
   Genes: KVU_1099

12. L-Serine:glyoxylate aminotransferase (MNXR5465_i), EC 2.6.1.45
   L-serine + glyoxylate ⇌ glycine + 3-hydroxypyruvate  (intracellular)
   Genes: KVU_1756

13. succinyl-CoA:glycine C-succinyltransferase (decarboxylating) (MNXR628_i), EC 2.3.1.37
   H(+) + glycine + succinyl-CoA(5-) ⇌ CoA + CO(2) + 5-aminolevulinate  (intracellular)
   Genes: KVU_0696

14. Glycine:2-oxoglutarate aminotransferase (MNXR33777_i), EC 2.6.1.4, 2.6.1.44
   2-oxoglutarate + glycine ⇌ glyoxylate + L-glutamate  (intracellular)
   Genes: KVU_1756

15. 3-Phosphoserine:2-oxoglutarate aminotransferase (MNXR32268_i), EC 2.6.1.52
   2-oxoglutarate + O-phospho-L-serine ⇌ 3-phospho-hydroxypyruvate + L-glutamate  (intracellular)
   Genes: KVU_2357

16. Glycine:ferricytochrome-c oxidoreductase (deaminating) (MNXR14580_i), EC 1.4.2.1
   H2O + 2 ferricytochrome c + glycine ⇌ 2 H(+) + NH4(+) + 2 ferrocytochrome c + glyoxylate  (intracellular)
   Genes: KVU_1756

17. glycine:oxygen oxidoreductase (deaminating) (MNXR2774_i), EC 1.4.3.19, 1.4.3.3
   H2O + glycine + dioxygen ⇌ NH4(+) + hydrogen peroxide + glyoxylate  (intracellular)
   Genes: KVU_1756

18. L-threonine ammonia-lyase (2-oxobutanoate-forming) (MNXR5058_i), EC 4.3.1.19
   NH4(+) + 2-oxobutanoate ⇌ L-threonine zwitterion  (intracellular)
   Genes: KVU_2235 or KVU_2443

19. O-phospho-L-homoserine phosphate-lyase (adding water;L-threonine-forming) (MNXR5064_i), EC 4.2.3.1, 4.2.99.2
   O-phosphonato-L-homoserine(2-) + H2O ⇌ L-threonine zwitterion + phosphate  (intracellular)
   Genes: KVU_0313

20. aminoacetone:oxygen oxidoreductase(deaminating) (MNXR314_i), EC 1.4.3.21, 1.4.3.4
   NH4(+) + hydrogen peroxide + methylglyoxal ⇌ ammonioacetone + H2O + dioxygen  (intracellular)
   Genes: KVU_PA0126

21. L-serine ammonia-lyase (MNXR4812_i), EC 4.2.1.13, 4.3.1.15, 4.3.1.17, 4.3.1.19
   NH4(+) + pyruvate ⇌ L-serine  (intracellular)
   Genes: KVU_2235 or KVU_2443

22. L-Serine:pyruvate aminotransferase (MNXR4896_i), EC 2.6.1.51
   pyruvate + L-serine ⇌ L-alanine zwitterion + 3-hydroxypyruvate  (intracellular)
   Genes: KVU_1756

23. O-phospho-L-serine phosphohydrolase (MNXR4486_i), EC 3.1.3.2, 3.1.3.26, 3.1.3.3, 3.1.3.8
   H2O + O-phospho-L-serine ⇌ L-serine + phosphate  (intracellular)
   Genes: KVU_2349

24. L-serine hydro-lyase [adding 1-C-(indol-3-yl)glycerol 3-phosphate; L-tryptophan and glyceraldehyde-3-phosphate-forming] (MNXR5139_i), EC 4.2.1.20
   H2O + D-glyceraldehyde 3-phosphate + L-tryptophan zwitterion ⇌ L-serine + (1S,2R)-1-C-(indol-3-yl)glycerol 3-phosphate(2-)  (intracellular)
   Genes: KVU_0270 or KVU_0274

25. 5,10-Methylenetetrahydrofolate:glycine hydroxymethyltransferase (MNXR2619_i), EC 2.1.2.1
   (6R)-5,10-methylenetetrahydrofolate + H2O + glycine ⇌ L-serine + (6S)-5,6,7,8-tetrahydrofolate  (intracellular)
   Genes: KVU_1097

26. Trimethylaminoacetate:L-homosysteine S-methyltransferase (MNXR949_i), EC 2.1.1.5
   homocysteine zwitterion + betaine ⇌ N,N-dimethylglycine zwitterion + L-methionine zwitterion  (intracellular)
   Genes: KVU_1843 or KVU_2213 or KVU_2418

Genes: KVU_2126, KVU_1756, KVU_2358, KVU_PA0138, KVU_2518, KVU_2357, KVU_2349, KVU_2235, KVU_2443, KVU_0313, KVU_0030, KVU_1099, KVU_0696, KVU_1984, KVU_PA0126, KVU_1085, KVU_1097, KVU_1453, KVU_2452, KVU_0270, KVU_0274, KVU_1843, KVU_2213, KVU_2418